Path2Models BMID000000140387: One carbon pool by folate
Organism: Sideroxydans lithotrophicus (strain ES-1)
26 reactions and 23 genes.
The model assigns no subsystems; reactions are grouped by the KEGG pathway of their KEGG reaction, so a group may be only a fragment of its pathway. Arrows are two-way because the pipeline did not curate directions.

1. 5,10-Methylenetetrahydrofolate:dUMP C-methyltransferase (MNXR5095_i), EC 2.1.1.45
   (6R)-5,10-methylenetetrahydrofolate + dUMP ⇌ dTMP + dihydrofolate(2-)  (intracellular)
   Genes: Slit_2520 or MetaCyc_GH9F_2570_MONOMER

2. 5,6,7,8-tetrahydrofolate:NAD+ oxidoreductase (MNXR14705_i), EC 1.5.1.3
   H(+) + NADH(2-) + dihydrofolate(2-) ⇌ (6S)-5,6,7,8-tetrahydrofolate + NAD(+)  (intracellular)
   Genes: Slit_2522

3. dihydrofolate:NAD+ oxidoreductase (MNXR14999_i), EC 1.5.1.3
   H(+) + NADH(2-) + folate ⇌ dihydrofolate(2-) + NAD(+)  (intracellular)
   Genes: Slit_2522

4. 5,6,7,8-tetrahydrofolate:NADP+ oxidoreductase (MNXR1561_i), EC 1.5.1.3
   H(+) + dihydrofolate(2-) + NADPH ⇌ NADP(+) + (6S)-5,6,7,8-tetrahydrofolate  (intracellular)
   Genes: Slit_2522 or MetaCyc_GH9F_2572_MONOMER

5. dihydrofolate:NADP+ oxidoreductase (MNXR2269_i), EC 1.5.1.3
   H(+) + NADPH + folate ⇌ dihydrofolate(2-) + NADP(+)  (intracellular)
   Genes: Slit_2522

6. 5-methyltetrahydrofolate:NADP+ oxidoreductase (MNXR3645_i), EC 1.5.1.20, 1.7.99.5
   H(+) + (6R)-5,10-methylenetetrahydrofolate + NADPH ⇌ 5-methyltetrahydrofolate(2-) + NADP(+)  (intracellular)
   Genes: Slit_0174

7. 5-Methyltetrahydrofolate:L-homocysteine S-methyltransferase (MNXR3495_i), EC 2.1.1.13, 2.1.1.14
   L-methionine zwitterion + (6S)-5,6,7,8-tetrahydrofolate ⇌ homocysteine zwitterion + 5-methyltetrahydrofolate(2-)  (intracellular)
   Genes: Slit_0060 or MetaCyc_GH9F_60_MONOMER

8. 5-methyltetrahydrofolate:NAD+ oxidoreductase (MNXR3644_i), EC 1.5.1.20
   H(+) + NADH(2-) + (6R)-5,10-methylenetetrahydrofolate ⇌ 5-methyltetrahydrofolate(2-) + NAD(+)  (intracellular)
   Genes: Slit_0174 or MetaCyc_GH9F_175_MONOMER

9. 5-methyltetrahydrofolate:ferredoxin oxidoreductase (MNXR8683_i), EC 1.5.7.1
   2 H(+) + 2 reduced ferredoxin + (6R)-5,10-methylenetetrahydrofolate ⇌ 2 oxidized ferredoxin + 5-methyltetrahydrofolate(2-)  (intracellular)
   Genes: Slit_0174

10. Trimethylsulfonium:tetrahydrofolate N-methyltransferase (MNXR15078_i), EC 2.1.1.19
   H(+) + 5-methyltetrahydrofolate(2-) + dimethyl sulfide ⇌ trimethylsulfonium + (6S)-5,6,7,8-tetrahydrofolate  (intracellular)

11. 10-Formyltetrahydrofolate:5'-phosphoribosylglycinamide formyltransferase (MNXR2551_i), EC 2.1.2.2
   H(+) + N(2)-formyl-N(1)-(5-phospho-D-ribosyl)glycinamide(2-) + (6S)-5,6,7,8-tetrahydrofolate ⇌ 10-formyltetrahydrofolate(2-) + N(1)-(5-phospho-D-ribosyl)glycinamide(1-)  (intracellular)
   Genes: Slit_0942 or Slit_1452 or Slit_0293 or MetaCyc_GH9F_958_MONOMER

12. 10-Formyltetrahydrofolate:5'-phosphoribosyl-5-amino-4-imidazolecarboxamide formyltransferase (MNXR588_i), EC 2.1.2.3
   10-formyltetrahydrofolate(2-) + 5-amino-1-(5-phospho-D-ribosyl)imidazole-4-carboxamide(2-) ⇌ 5-formamido-1-(5-phospho-D-ribosyl)imidazole-4-carboxamide(2-) + (6S)-5,6,7,8-tetrahydrofolate  (intracellular)
   Genes: Slit_0293 or Slit_0942 or Slit_1452 or MetaCyc_GH9F_295_MONOMER

13. 5,10-Methylenetetrahydrofolate:glycine hydroxymethyltransferase (MNXR2619_i), EC 2.1.2.1
   (6R)-5,10-methylenetetrahydrofolate + H2O + glycine ⇌ L-serine + (6S)-5,6,7,8-tetrahydrofolate  (intracellular)
   Genes: Slit_0650 or Slit_2859 or MetaCyc_GH9F_662_MONOMER

14. S-aminomethyldihydrolipoylprotein:(6S)-tetrahydrofolate aminomethyltransferase (ammonia-forming) (MNXR55550_i), EC 2.1.2.10
   NH4(+) + dihydrolipoylprotein + (6R)-5,10-methylenetetrahydrofolate ⇌ (6S)-5,6,7,8-tetrahydrofolate + S(8)-aminomethyldihydrolipoylprotein  (intracellular)
   Genes: Slit_2859 or Slit_0650

15. 10-Formyltetrahydrofolate amidohydrolase (MNXR2317_i), EC 3.5.1.10
   H2O + 10-formyltetrahydrofolate(2-) ⇌ H(+) + formate + (6S)-5,6,7,8-tetrahydrofolate  (intracellular)
   Genes: Slit_0071 or MetaCyc_GH9F_71_MONOMER

16. Formate:tetrahydrofolate ligase (ADP-forming) (MNXR2319_i), EC 3.5.4.9, 6.3.4.3
   ATP + formate + (6S)-5,6,7,8-tetrahydrofolate ⇌ 10-formyltetrahydrofolate(2-) + ADP + phosphate  (intracellular)
   Genes: Slit_0293 or Slit_0942 or Slit_1452 or MetaCyc_GH9F_1365_MONOMER

17. 5,10-Methenyltetrahydrofolate 5-hydrolase (decyclizing) (MNXR3641_i), EC 3.5.4.9, 6.3.4.3
   H2O + (6R)-5,10-methenyltetrahydrofolate ⇌ H(+) + 10-formyltetrahydrofolate(2-)  (intracellular)
   Genes: Slit_1345 or MetaCyc_GH9F_1365_MONOMER

18. 10-Formyltetrahydrofolate:L-methionyl-tRNA N-formyltransferase (MNXR55425_i), EC 2.1.2.9
   (6S)-5,6,7,8-tetrahydrofolate + N-formylmethionyl-tRNA(fMet) ⇌ 10-formyltetrahydrofolate(2-) + Met-tRNA(Met)  (intracellular)
   Genes: Slit_0009 or Slit_1373

19. R04326 (MNXR15637_i), EC 2.1.2.2
   H2O + N(1)-(5-phospho-D-ribosyl)glycinamide(1-) + (6R)-5,10-methenyltetrahydrofolate ⇌ 2 H(+) + N(2)-formyl-N(1)-(5-phospho-D-ribosyl)glycinamide(2-) + (6S)-5,6,7,8-tetrahydrofolate  (intracellular)
   Genes: Slit_0942 or Slit_1452

20. 5,6,7,8-tetrahydrofolate:NAD+ oxidoreductase (MNXR14706_i), EC 1.5.1.3
   2 H(+) + 2 NADH(2-) + folate ⇌ (6S)-5,6,7,8-tetrahydrofolate + 2 NAD(+)  (intracellular)
   Genes: Slit_2522

21. 5,10-methylenetetrahydrofolate:NAD+ oxidoreductase (MNXR3643_i), EC 1.5.1.15, 1.5.1.5
   (6R)-5,10-methylenetetrahydrofolate + NAD(+) ⇌ NADH(2-) + (6R)-5,10-methenyltetrahydrofolate  (intracellular)
   Genes: Slit_1345 or MetaCyc_GH9F_1365_MONOMER

22. 5,10-methylenetetrahydrofolate:NADP+ oxidoreductase (MNXR3642_i), EC 1.5.1.5
   (6R)-5,10-methylenetetrahydrofolate + NADP(+) ⇌ (6R)-5,10-methenyltetrahydrofolate + NADPH  (intracellular)
   Genes: Slit_1345 or MetaCyc_GH9F_1365_MONOMER

23. 5-Formyltetrahydrofolate cyclo-ligase (ADP-forming) (MNXR55443_i), EC 6.3.3.2
   H(+) + ATP + 5-Formyltetrahydrofolate ⇌ H(+) + (6R)-5,10-methenyltetrahydrofolate + ADP + phosphate  (intracellular)
   Genes: Slit_2745

24. S-Aminomethyldihydrolipoylprotein:(6S)-tetrahydrofolate aminomethyltransferase (ammonia-forming) (MNXR55428_i), EC 2.1.2.10
   H2O + (6R)-5,10-methenyltetrahydrofolate ⇌ H(+) + 5-Formyltetrahydrofolate  (intracellular)
   Genes: Slit_2859

25. 5,6,7,8-tetrahydrofolate:NADP+ oxidoreductase (MNXR14707_i), EC 1.5.1.3
   2 H(+) + 2 NADPH + folate ⇌ 2 NADP(+) + (6S)-5,6,7,8-tetrahydrofolate  (intracellular)
   Genes: Slit_2522

26. 5,10-Methylenetetrahydrofolate:D-alanine 2-hydroxymethyltransferase (MNXR14750_i), EC 2.1.2.7
   D-alanine zwitterion + (6R)-5,10-methylenetetrahydrofolate + H2O ⇌ 2-methylserine zwitterion + (6S)-5,6,7,8-tetrahydrofolate  (intracellular)
   Genes: Slit_0650 or Slit_2859

Genes: Slit_0942, Slit_1452, Slit_0293, MetaCyc_GH9F_958_MONOMER, MetaCyc_GH9F_295_MONOMER, Slit_2520, MetaCyc_GH9F_2570_MONOMER, Slit_0650, Slit_2859, MetaCyc_GH9F_662_MONOMER, Slit_0060, MetaCyc_GH9F_60_MONOMER, Slit_0071, MetaCyc_GH9F_71_MONOMER, Slit_2522, MetaCyc_GH9F_2572_MONOMER, Slit_0174, MetaCyc_GH9F_175_MONOMER, Slit_1345, MetaCyc_GH9F_1365_MONOMER, Slit_2745, Slit_0009, Slit_1373